Glycerophospholipid metabolism in Escherichia coli str. K-12 substr. MG1655 (part 1 of 2)
Subsystem of eciML1515-bayesian (HanhanXioyoge/ECOMAP), a genome-scale metabolic model of Escherichia coli str. K-12 substr. MG1655. It holds 227 reactions and 23 genes.
The model file names no subsystems; reactions are grouped by the subsystem or pathway that their identifiers have in BiGG, VMH, KEGG or MetaCyc, so a group may be only a fragment of its pathway.

1. Acyl-(acyl carrier protein):phosphate acyltransferase (C12:0) (ACPPAT120)
   Dodecanoyl-ACP (n-C12:0ACP) + H+ + Phosphate + 0.00671835 prot_P27247 + 0.00151899 prot_P0A6A8 -> Acyl carrier protein + Dodecanoly-phosphate (n-C12:0)  (cytosol)
   Genes: acpP [b1094] and plsX [b1090]

2. Acyl-phosphate:glycerol-3-phosphate acyltransferase (C12:0) (APG3PAT120)
   Dodecanoly-phosphate (n-C12:0) + Glycerol 3-phosphate + 0.618121 prot_P60782 -> 1-dodecanoyl-sn-glycerol 3-phosphate + H+ + Phosphate  (cytosol)
   Genes: plsY [b3059]

3. 1-tetradecanoyl-sn-glycerol 3-phosphate O-acyltransferase (n-C12:0) (AGPAT120), EC 2.3.1.51
   1-dodecanoyl-sn-glycerol 3-phosphate + Dodecanoyl-ACP (n-C12:0ACP) + 6.72554 prot_P26647 -> Acyl carrier protein + 1,2-didodecanoyl-sn-glycerol 3-phosphate  (cytosol)
   Genes: plsC [b3018]

4. CDP-diacylglycerol synthetase (n-C12:0) (DASYN120), EC 2.7.7.41
   CTP + H+ + 1,2-didodecanoyl-sn-glycerol 3-phosphate + 0.979509 prot_P0ABG1 -> CDP-1,2-didodecanoylglycerol + Diphosphate  (cytosol)
   Genes: cdsA [b0175]

5. CDP-Diacylglycerol pyrophostatase (n-C12:0) (CDAPPA120), EC 3.6.1.26
   CDP-1,2-didodecanoylglycerol + H2O + 0.159619 prot_P06282 -> CMP + 2 H+ + 1,2-didodecanoyl-sn-glycerol 3-phosphate  (cytosol)
   Genes: cdh [b3918]

6. Phosphatidate phosphatase (n-C12:0) (PAPA120)
   H2O + 1,2-didodecanoyl-sn-glycerol 3-phosphate + 0.417449 prot_P0A924 -> 1,2-Diacyl-sn-glycerol (didodecanoyl, n-C12:0) + Phosphate  (cytosol)
   Genes: pgpB [b1278]

7. Diacylglycerol kinase (n-C12:0) (DAGK120)
   1,2-Diacyl-sn-glycerol (didodecanoyl, n-C12:0) + ATP + 0.159964 prot_P0ABN1 -> ADP + H+ + 1,2-didodecanoyl-sn-glycerol 3-phosphate  (cytosol)
   Genes: dgkA [b4042]

8. Phosphatidylglycerol synthase (n-C12:0) (PGSA120), EC 2.7.8.5
   CDP-1,2-didodecanoylglycerol + Glycerol 3-phosphate + 0.0784129 prot_P0ABF8 -> CMP + H+ + Phosphatidylglycerophosphate (didodecanoyl, n-C12:0)  (cytosol)
   Genes: pgsA [b1912]

9. Phosphatidylserine syntase (n-C12:0) (PSSA120), EC 2.7.8.8
   CDP-1,2-didodecanoylglycerol + L-Serine + 0.0451299 prot_P23830 -> CMP + H+ + Phosphatidylserine (didodecanoyl, n-C12:0)  (cytosol)
   Genes: pssA [b2585]

10. Phosphatidylserine decarboxylase (n-C12:0) (PSD120), EC 4.1.1.65
   H+ + Phosphatidylserine (didodecanoyl, n-C12:0) + 0.0272227 prot_P0A8K1 -> CO2 + Phosphatidylethanolamine (didodecanoyl, n-C12:0)  (cytosol)
   Genes: psd [b4160]

11. Acylphosphatase (C12:0) (APH120)
   Dodecanoly-phosphate (n-C12:0) + H2O + 0.000286111 prot_P0AB65 -> Dodecanoate (n-C12:0) + 2 H+ + Phosphate  (cytosol)
   Genes: yccX [b0968]

12. 2-acyl-glycerophospho-ethanolamine acyltransferase (n-C12:0) (2AGPEAT120)
   2-Acyl-sn-glycero-3-phosphoethanolamine (n-C12:0) + ATP + Dodecanoate (n-C12:0) + 12.6419 prot_P31119 -> AMP + Phosphatidylethanolamine (didodecanoyl, n-C12:0) + Diphosphate  (cytosol)
   Genes: aas [b2836]

13. 2-acyl-glycerophospho-glycerol acyltransferase (n-C12:0) (2AGPGAT120)
   2-Acyl-sn-glycero-3-phosphoglycerol (n-C12:0) + ATP + Dodecanoate (n-C12:0) + 12.6419 prot_P31119 -> AMP + Phosphatidylglycerol (didodecanoyl, n-C12:0) + Diphosphate  (cytosol)
   Genes: aas [b2836]

14. Lysophospholipase L2 (acyltransferase, 2-acyl-glycerophosphoethanolamine, n-C12:0) (LPLIPAL2ATE120)
   2-Acyl-sn-glycero-3-phosphoethanolamine (n-C12:0) + Phosphatidylglycerol (didodecanoyl, n-C12:0) + 0.699847 prot_P07000 -> Acyl phosphatidylglycerol (n-C12:0) + Sn-Glycero-3-phosphoethanolamine  (cytosol)
   Genes: pldB [b3825]

15. Glycerophosphodiester phosphodiesterase (Glycerophosphoethanolamine) (GPDDA2), EC 3.1.4.46, 3.1.4.2
   Sn-Glycero-3-phosphoethanolamine + H2O + 6.92172 prot_P10908 -> Ethanolamine + Glycerol 3-phosphate + H+  (cytosol)
   Genes: ugpQ [b3449]

16. Acyl-phosphate:glycerol-3-phosphate acyltransferase (C14:0) (APG3PAT140)
   Glycerol 3-phosphate + Tetradecanoyl-phosphate (n-C14:0) + 0.618121 prot_P60782 -> 1-tetradecanoyl-sn-glycerol 3-phosphate + H+ + Phosphate  (cytosol)
   Genes: plsY [b3059]

17. 1-tetradecanoyl-sn-glycerol 3-phosphate O-acyltransferase (n-C14:0) (AGPAT140), EC 2.3.1.51
   1-tetradecanoyl-sn-glycerol 3-phosphate + Myristoyl-ACP (n-C14:0ACP) + 7.2556 prot_P26647 -> Acyl carrier protein + 1,2-ditetradecanoyl-sn-glycerol 3-phosphate  (cytosol)
   Genes: plsC [b3018]

18. CDP-diacylglycerol synthetase (n-C14:0) (DASYN140), EC 2.7.7.41
   CTP + H+ + 1,2-ditetradecanoyl-sn-glycerol 3-phosphate + 0.979509 prot_P0ABG1 -> CDP-1,2-ditetradecanoylglycerol + Diphosphate  (cytosol)
   Genes: cdsA [b0175]

19. CDP-Diacylglycerol pyrophostatase (n-C14:0) (CDAPPA140), EC 3.6.1.26
   CDP-1,2-ditetradecanoylglycerol + H2O + 0.337484 prot_P06282 -> CMP + 2 H+ + 1,2-ditetradecanoyl-sn-glycerol 3-phosphate  (cytosol)
   Genes: cdh [b3918]

20. Phosphatidate phosphatase (n-C14:0) (PAPA140)
   H2O + 1,2-ditetradecanoyl-sn-glycerol 3-phosphate + 0.429613 prot_P0A924 -> 1,2-Diacyl-sn-glycerol (ditetradecanoyl, n-C14:0) + Phosphate  (cytosol)
   Genes: pgpB [b1278]

21. Diacylglycerol kinase (n-C14:0) (DAGK140)
   1,2-Diacyl-sn-glycerol (ditetradecanoyl, n-C14:0) + ATP + 0.159964 prot_P0ABN1 -> ADP + H+ + 1,2-ditetradecanoyl-sn-glycerol 3-phosphate  (cytosol)
   Genes: dgkA [b4042]

22. Phosphatidylglycerol synthase (n-C14:0) (PGSA140)
   CDP-1,2-ditetradecanoylglycerol + Glycerol 3-phosphate + 0.0784129 prot_P0ABF8 -> CMP + H+ + Phosphatidylglycerophosphate (ditetradecanoyl, n-C14:0)  (cytosol)
   Genes: pgsA [b1912]

23. Phosphatidylserine syntase (n-C14:0) (PSSA140)
   CDP-1,2-ditetradecanoylglycerol + L-Serine + 0.0451299 prot_P23830 -> CMP + H+ + Phosphatidylserine (ditetradecanoyl, n-C14:0)  (cytosol)
   Genes: pssA [b2585]

24. Phosphatidylserine decarboxylase (n-C14:0) (PSD140)
   H+ + Phosphatidylserine (ditetradecanoyl, n-C14:0) + 0.0272227 prot_P0A8K1 -> CO2 + Phosphatidylethanolamine (ditetradecanoyl, n-C14:0)  (cytosol)
   Genes: psd [b4160]

25. Acyl-phosphate:glycerol-3-phosphate acyltransferase (C14:1) (APG3PAT141)
   Glycerol 3-phosphate + Tetradecanoyl-phosphate (n-C14:1) + 0.618121 prot_P60782 -> 1-tetradec-7-enoyl-sn-glycerol 3-phosphate + H+ + Phosphate  (cytosol)
   Genes: plsY [b3059]

26. 1-tetradec-7-enoyl-sn-glycerol 3-phosphate O-acyltransferase (n-C14:1) (AGPAT141), EC 2.3.1.51
   1-tetradec-7-enoyl-sn-glycerol 3-phosphate + Cis-tetradec-7-enoyl-[acyl-carrier protein] (n-C14:1) + 1.62119 prot_P26647 -> Acyl carrier protein + 1,2-ditetradec-7-enoyl-sn-glycerol 3-phosphate  (cytosol)
   Genes: plsC [b3018]

27. CDP-diacylglycerol synthetase (n-C14:1) (DASYN141), EC 2.7.7.41
   CTP + H+ + 1,2-ditetradec-7-enoyl-sn-glycerol 3-phosphate + 0.979509 prot_P0ABG1 -> CDP-1,2-ditetradec-7-enoylglycerol + Diphosphate  (cytosol)
   Genes: cdsA [b0175]

28. CDP-Diacylglycerol pyrophostatase (n-C14:1) (CDAPPA141), EC 3.6.1.26
   CDP-1,2-ditetradec-7-enoylglycerol + H2O + 0.27569 prot_P06282 -> CMP + 2 H+ + 1,2-ditetradec-7-enoyl-sn-glycerol 3-phosphate  (cytosol)
   Genes: cdh [b3918]

29. Phosphatidate phosphatase (n-C14:1) (PAPA141)
   H2O + 1,2-ditetradec-7-enoyl-sn-glycerol 3-phosphate + 0.353737 prot_P0A924 -> 1,2-Diacyl-sn-glycerol (ditetradec-7-enoyl, n-C14:1) + Phosphate  (cytosol)
   Genes: pgpB [b1278]

30. Diacylglycerol kinase (n-C14:1) (DAGK141)
   1,2-Diacyl-sn-glycerol (ditetradec-7-enoyl, n-C14:1) + ATP + 0.159964 prot_P0ABN1 -> ADP + H+ + 1,2-ditetradec-7-enoyl-sn-glycerol 3-phosphate  (cytosol)
   Genes: dgkA [b4042]

31. Phosphatidylglycerol synthase (n-C14:1) (PGSA141)
   CDP-1,2-ditetradec-7-enoylglycerol + Glycerol 3-phosphate + 0.0784129 prot_P0ABF8 -> CMP + H+ + Phosphatidylglycerophosphate (ditetradec-7-enoyl, n-C14:1)  (cytosol)
   Genes: pgsA [b1912]

32. Phosphatidylserine syntase (n-C14:1) (PSSA141)
   CDP-1,2-ditetradec-7-enoylglycerol + L-Serine + 0.0451299 prot_P23830 -> CMP + H+ + Phosphatidylserine (ditetradec-7-enoyl, n-C14:1)  (cytosol)
   Genes: pssA [b2585]

33. Phosphatidylserine decarboxylase (n-C14:1) (PSD141)
   H+ + Phosphatidylserine (ditetradec-7-enoyl, n-C14:1) + 0.0272227 prot_P0A8K1 -> CO2 + Phosphatidylethanolamine (ditetradec-7-enoyl, n-C14:1)  (cytosol)
   Genes: psd [b4160]

34. Acyl-phosphate:glycerol-3-phosphate acyltransferase (C16:0) (APG3PAT160)
   Glycerol 3-phosphate + Hexadecanoyl-phosphate (n-C16:0) + 0.618121 prot_P60782 -> 1-hexadecanoyl-sn-glycerol 3-phosphate + H+ + Phosphate  (cytosol)
   Genes: plsY [b3059]

35. 1-hexadecanoyl-sn-glycerol 3-phosphate O-acyltransferase (n-C16:0) (AGPAT160), EC 2.3.1.51
   1-hexadecanoyl-sn-glycerol 3-phosphate + Palmitoyl-ACP (n-C16:0ACP) + 0.00482648 prot_P26647 -> Acyl carrier protein + 1,2-dihexadecanoyl-sn-glycerol 3-phosphate  (cytosol)
   Genes: plsC [b3018]

36. CDP-diacylglycerol synthetase (n-C16:0) (DASYN160), EC 2.7.7.41
   CTP + H+ + 1,2-dihexadecanoyl-sn-glycerol 3-phosphate + 0.979509 prot_P0ABG1 -> CDP-1,2-dihexadecanoylglycerol + Diphosphate  (cytosol)
   Genes: cdsA [b0175]

37. CDP-Diacylglycerol pyrophostatase (n-C16:0) (CDAPPA160), EC 3.6.1.26
   CDP-1,2-dihexadecanoylglycerol + H2O + 0.00529695 prot_P06282 -> CMP + 2 H+ + 1,2-dihexadecanoyl-sn-glycerol 3-phosphate  (cytosol)
   Genes: cdh [b3918]

38. Phosphatidate phosphatase (n-C16:0) (PAPA160), EC 3.1.3.4
   H2O + 1,2-dihexadecanoyl-sn-glycerol 3-phosphate + 0.0227723 prot_P0A924 -> 1,2-Diacyl-sn-glycerol (dihexadecanoyl, n-C16:0) + Phosphate  (cytosol)
   Genes: pgpB [b1278]

39. Diacylglycerol kinase (n-C16:0) (DAGK160), EC 2.7.1.107
   1,2-Diacyl-sn-glycerol (dihexadecanoyl, n-C16:0) + ATP + 0.159964 prot_P0ABN1 -> ADP + H+ + 1,2-dihexadecanoyl-sn-glycerol 3-phosphate  (cytosol)
   Genes: dgkA [b4042]

40. Phosphatidylglycerol synthase (n-C16:0) (PGSA160), EC 2.7.8.5
   CDP-1,2-dihexadecanoylglycerol + Glycerol 3-phosphate + 0.0784129 prot_P0ABF8 -> CMP + H+ + Phosphatidylglycerophosphate (dihexadecanoyl, n-C16:0)  (cytosol)
   Genes: pgsA [b1912]

41. Phosphatidylserine syntase (n-C16:0) (PSSA160), EC 2.7.8.8
   CDP-1,2-dihexadecanoylglycerol + L-Serine + 0.0451299 prot_P23830 -> CMP + H+ + Phosphatidylserine (dihexadecanoyl, n-C16:0)  (cytosol)
   Genes: pssA [b2585]

42. Phosphatidylserine decarboxylase (n-C16:0) (PSD160), EC 4.1.1.65
   H+ + Phosphatidylserine (dihexadecanoyl, n-C16:0) + 0.0272227 prot_P0A8K1 -> CO2 + Phosphatidylethanolamine (dihexadecanoyl, n-C16:0)  (cytosol)
   Genes: psd [b4160]

43. Acyl-phosphate:glycerol-3-phosphate acyltransferase (C16:1) (APG3PAT161)
   Glycerol 3-phosphate + Hexadecanoyl-phosphate (n-C16:1) + 0.618121 prot_P60782 -> 1-hexadec-9-enoyl-sn-glycerol 3-phosphate + H+ + Phosphate  (cytosol)
   Genes: plsY [b3059]

44. 1-hexadec-7-enoyl-sn-glycerol 3-phosphate O-acyltransferase (n-C16:1) (AGPAT161), EC 2.3.1.51
   1-hexadec-9-enoyl-sn-glycerol 3-phosphate + Cis-hexadec-9-enoyl-[acyl-carrier protein] (n-C16:1) + 1.72084 prot_P26647 -> Acyl carrier protein + 1,2-dihexadec-9-enoyl-sn-glycerol 3-phosphate  (cytosol)
   Genes: plsC [b3018]

45. CDP-diacylglycerol synthetase (n-C16:1) (DASYN161), EC 2.7.7.41
   CTP + H+ + 1,2-dihexadec-9-enoyl-sn-glycerol 3-phosphate + 0.979509 prot_P0ABG1 -> CDP-1,2-dihexadec-9-enoylglycerol + Diphosphate  (cytosol)
   Genes: cdsA [b0175]

46. CDP-Diacylglycerol pyrophostatase (n-C16:1) (CDAPPA161), EC 3.6.1.26
   CDP-1,2-dihexadec-9-enoylglycerol + H2O + 0.279174 prot_P06282 -> CMP + 2 H+ + 1,2-dihexadec-9-enoyl-sn-glycerol 3-phosphate  (cytosol)
   Genes: cdh [b3918]

47. Phosphatidate phosphatase (n-C16:1) (PAPA161)
   H2O + 1,2-dihexadec-9-enoyl-sn-glycerol 3-phosphate + 0.383674 prot_P0A924 -> 1,2-Diacyl-sn-glycerol (dihexadec-9-enoyl, n-C16:1) + Phosphate  (cytosol)
   Genes: pgpB [b1278]

48. Diacylglycerol kinase (n-C16:1) (DAGK161)
   1,2-Diacyl-sn-glycerol (dihexadec-9-enoyl, n-C16:1) + ATP + 0.159964 prot_P0ABN1 -> ADP + H+ + 1,2-dihexadec-9-enoyl-sn-glycerol 3-phosphate  (cytosol)
   Genes: dgkA [b4042]

49. Phosphatidylglycerol synthase (n-C16:1) (PGSA161), EC 2.7.8.5
   CDP-1,2-dihexadec-9-enoylglycerol + Glycerol 3-phosphate + 0.0784129 prot_P0ABF8 -> CMP + H+ + Phosphatidylglycerophosphate (dihexadec-9-enoyl, n-C16:1)  (cytosol)
   Genes: pgsA [b1912]

50. Phosphatidylserine syntase (n-C16:1) (PSSA161), EC 2.7.8.8
   CDP-1,2-dihexadec-9-enoylglycerol + L-Serine + 0.0451299 prot_P23830 -> CMP + H+ + Phosphatidylserine (dihexadec-9-enoyl, n-C16:1)  (cytosol)
   Genes: pssA [b2585]

51. Phosphatidylserine decarboxylase (n-C16:1) (PSD161), EC 4.1.1.65
   H+ + Phosphatidylserine (dihexadec-9-enoyl, n-C16:1) + 0.0272227 prot_P0A8K1 -> CO2 + Phosphatidylethanolamine (dihexadec-9enoyl, n-C16:1)  (cytosol)
   Genes: psd [b4160]

52. Cyclopropane fatty acid synthase (Phosphatidylethanolamine, n-C16:0) (CFAS160E), EC 2.1.1.79
   2 S-Adenosyl-L-methionine + Phosphatidylethanolamine (dihexadec-9enoyl, n-C16:1) + 5.54407 prot_P0A9H7 -> 2 S-Adenosyl-L-homocysteine + Cyclopropane phosphatidylethanolamine (dihexadec-9,10-cyclo-anoyl, n-C16:0 cyclo) + 2 H+  (cytosol)
   Genes: cfa [b1661]

53. Acyl-phosphate:glycerol-3-phosphate acyltransferase (C18:0) (APG3PAT180)
   Glycerol 3-phosphate + Octadecanoyl-phosphate (n-C18:0) + 0.618121 prot_P60782 -> 1-octadecanoyl-sn-glycerol 3-phosphate + H+ + Phosphate  (cytosol)
   Genes: plsY [b3059]

54. 1-octadecanoyl-sn-glycerol 3-phosphate O-acyltransferase (n-C18:0) (AGPAT180), EC 2.3.1.51
   1-octadecanoyl-sn-glycerol 3-phosphate + Octadecanoyl-ACP (n-C18:0ACP) + 2.0941 prot_P26647 -> Acyl carrier protein + 1,2-dioctadecanoyl-sn-glycerol 3-phosphate  (cytosol)
   Genes: plsC [b3018]

55. CDP-diacylglycerol synthetase (n-C18:0) (DASYN180), EC 2.7.7.41
   CTP + H+ + 1,2-dioctadecanoyl-sn-glycerol 3-phosphate + 0.979509 prot_P0ABG1 -> CDP-1,2-dioctadecanoylglycerol + Diphosphate  (cytosol)
   Genes: cdsA [b0175]

56. CDP-Diacylglycerol pyrophostatase (n-C18:0) (CDAPPA180), EC 3.6.1.26
   CDP-1,2-dioctadecanoylglycerol + H2O + 0.34917 prot_P06282 -> CMP + 2 H+ + 1,2-dioctadecanoyl-sn-glycerol 3-phosphate  (cytosol)
   Genes: cdh [b3918]

57. Phosphatidate phosphatase (n-C18:0) (PAPA180)
   H2O + 1,2-dioctadecanoyl-sn-glycerol 3-phosphate + 0.903878 prot_P0A924 -> 1,2-Diacyl-sn-glycerol (dioctadecanoyl, n-C18:0) + Phosphate  (cytosol)
   Genes: pgpB [b1278]

58. Diacylglycerol kinase (n-C18:0) (DAGK180)
   1,2-Diacyl-sn-glycerol (dioctadecanoyl, n-C18:0) + ATP + 0.159964 prot_P0ABN1 -> ADP + H+ + 1,2-dioctadecanoyl-sn-glycerol 3-phosphate  (cytosol)
   Genes: dgkA [b4042]

59. Phosphatidylglycerol synthase (n-C18:0) (PGSA180), EC 2.7.8.5
   CDP-1,2-dioctadecanoylglycerol + Glycerol 3-phosphate + 0.0784129 prot_P0ABF8 -> CMP + H+ + Phosphatidylglycerophosphate (dioctadecanoyl, n-C18:0)  (cytosol)
   Genes: pgsA [b1912]

60. Phosphatidylserine syntase (n-C18:0) (PSSA180), EC 2.7.8.8
   CDP-1,2-dioctadecanoylglycerol + L-Serine + 0.0451299 prot_P23830 -> CMP + H+ + Phosphatidylserine (dioctadecanoyl, n-C18:0)  (cytosol)
   Genes: pssA [b2585]

61. Phosphatidylserine decarboxylase (n-C18:0) (PSD180), EC 4.1.1.65
   H+ + Phosphatidylserine (dioctadecanoyl, n-C18:0) + 0.0272227 prot_P0A8K1 -> CO2 + Phosphatidylethanolamine (dioctadecanoyl, n-C18:0)  (cytosol)
   Genes: psd [b4160]

62. Acyl-phosphate:glycerol-3-phosphate acyltransferase (C18:1) (APG3PAT181)
   Glycerol 3-phosphate + Octadecanoyl-phosphate (n-C18:1) + 0.618121 prot_P60782 -> 1-octadec-11-enoyl-sn-glycerol 3-phosphate + H+ + Phosphate  (cytosol)
   Genes: plsY [b3059]

63. 1-octadec-7-enoyl-sn-glycerol 3-phosphate O-acyltransferase (n-C18:1) (AGPAT181), EC 2.3.1.51
   1-octadec-11-enoyl-sn-glycerol 3-phosphate + Cis-octadec-11-enoyl-[acyl-carrier protein] (n-C18:1) + 1.82355 prot_P26647 -> Acyl carrier protein + 1,2-dioctadec-11-enoyl-sn-glycerol 3-phosphate  (cytosol)
   Genes: plsC [b3018]

64. CDP-diacylglycerol synthetase (n-C18:1) (DASYN181), EC 2.7.7.41
   CTP + H+ + 1,2-dioctadec-11-enoyl-sn-glycerol 3-phosphate + 0.979509 prot_P0ABG1 -> CDP-1,2-dioctadec-11-enoylglycerol + Diphosphate  (cytosol)
   Genes: cdsA [b0175]

65. CDP-Diacylglycerol pyrophostatase (n-C18:1) (CDAPPA181), EC 3.6.1.26
   CDP-1,2-dioctadec-11-enoylglycerol + H2O + 0.284764 prot_P06282 -> CMP + 2 H+ + 1,2-dioctadec-11-enoyl-sn-glycerol 3-phosphate  (cytosol)
   Genes: cdh [b3918]

66. Phosphatidate phosphatase (n-C18:1) (PAPA181)
   H2O + 1,2-dioctadec-11-enoyl-sn-glycerol 3-phosphate + 0.411001 prot_P0A924 -> 1,2-Diacyl-sn-glycerol (dioctadec-11-enoyl, n-C18:1) + Phosphate  (cytosol)
   Genes: pgpB [b1278]

67. Diacylglycerol kinase (n-C18:1) (DAGK181)
   1,2-Diacyl-sn-glycerol (dioctadec-11-enoyl, n-C18:1) + ATP + 0.159964 prot_P0ABN1 -> ADP + H+ + 1,2-dioctadec-11-enoyl-sn-glycerol 3-phosphate  (cytosol)
   Genes: dgkA [b4042]

68. Phosphatidylglycerol synthase (n-C18:1) (PGSA181), EC 2.7.8.5
   CDP-1,2-dioctadec-11-enoylglycerol + Glycerol 3-phosphate + 0.0784129 prot_P0ABF8 -> CMP + H+ + Phosphatidylglycerophosphate (dioctadec-11-enoyl, n-C18:1)  (cytosol)
   Genes: pgsA [b1912]

69. Phosphatidylserine syntase (n-C18:1) (PSSA181), EC 2.7.8.8
   CDP-1,2-dioctadec-11-enoylglycerol + L-Serine + 0.0451299 prot_P23830 -> CMP + H+ + Phosphatidylserine (dioctadec-11-enoyl, n-C18:1)  (cytosol)
   Genes: pssA [b2585]

70. Phosphatidylserine decarboxylase (n-C18:1) (PSD181), EC 4.1.1.65
   H+ + Phosphatidylserine (dioctadec-11-enoyl, n-C18:1) + 0.0272227 prot_P0A8K1 -> CO2 + Phosphatidylethanolamine (dioctadec-11-enoyl, n-C18:1)  (cytosol)
   Genes: psd [b4160]

71. Cyclopropane fatty acid synthase (Phosphatidylethanolamine, n-C18:0) (CFAS180E), EC 2.1.1.79
   2 S-Adenosyl-L-methionine + Phosphatidylethanolamine (dioctadec-11-enoyl, n-C18:1) + 5.54407 prot_P0A9H7 -> 2 S-Adenosyl-L-homocysteine + Cyclopropane phosphatidylethanolamine (dioctadec-11,12-cyclo-anoyl, n-C18:0 cyclo) + 2 H+  (cytosol)
   Genes: cfa [b1661]

72. Glycerol-3-phosphate acyltransferase (C12:0) (G3PAT120), EC 2.3.1.15
   Dodecanoyl-ACP (n-C12:0ACP) + Glycerol 3-phosphate + 0.240642 prot_P0A6A8 + 2.54515 prot_P0A7A7 -> 1-dodecanoyl-sn-glycerol 3-phosphate + Acyl carrier protein  (cytosol)
   Genes: acpP [b1094] and plsB [b4041]

73. Glycerol-3-phosphate acyltransferase (C14:0) (G3PAT140), EC 2.3.1.15
   Glycerol 3-phosphate + Myristoyl-ACP (n-C14:0ACP) + 0.240642 prot_P0A6A8 + 2.54515 prot_P0A7A7 -> 1-tetradecanoyl-sn-glycerol 3-phosphate + Acyl carrier protein  (cytosol)
   Genes: acpP [b1094] and plsB [b4041]

74. Glycerol-3-phosphate acyltransferase (C14:1) (G3PAT141), EC 2.3.1.15
   Glycerol 3-phosphate + Cis-tetradec-7-enoyl-[acyl-carrier protein] (n-C14:1) + 0.240642 prot_P0A6A8 + 2.54515 prot_P0A7A7 -> 1-tetradec-7-enoyl-sn-glycerol 3-phosphate + Acyl carrier protein  (cytosol)
   Genes: acpP [b1094] and plsB [b4041]

75. Glycerol-3-phosphate acyltransferase (C16:0) (G3PAT160), EC 2.3.1.15
   Glycerol 3-phosphate + Palmitoyl-ACP (n-C16:0ACP) + 0.240642 prot_P0A6A8 + 2.54515 prot_P0A7A7 -> 1-hexadecanoyl-sn-glycerol 3-phosphate + Acyl carrier protein  (cytosol)
   Genes: acpP [b1094] and plsB [b4041]

76. Glycerol-3-phosphate acyltransferase (C16:1) (G3PAT161), EC 2.3.1.15
   Glycerol 3-phosphate + Cis-hexadec-9-enoyl-[acyl-carrier protein] (n-C16:1) + 0.240642 prot_P0A6A8 + 2.54515 prot_P0A7A7 -> 1-hexadec-9-enoyl-sn-glycerol 3-phosphate + Acyl carrier protein  (cytosol)
   Genes: acpP [b1094] and plsB [b4041]

77. Glycerol-3-phosphate acyltransferase (C18:0) (G3PAT180), EC 2.3.1.15
   Glycerol 3-phosphate + Octadecanoyl-ACP (n-C18:0ACP) + 0.240642 prot_P0A6A8 + 2.54515 prot_P0A7A7 -> 1-octadecanoyl-sn-glycerol 3-phosphate + Acyl carrier protein  (cytosol)
   Genes: acpP [b1094] and plsB [b4041]

78. Glycerol-3-phosphate acyltransferase (C18:1) (G3PAT181), EC 2.3.1.15
   Glycerol 3-phosphate + Cis-octadec-11-enoyl-[acyl-carrier protein] (n-C18:1) + 0.240642 prot_P0A6A8 + 2.54515 prot_P0A7A7 -> 1-octadec-11-enoyl-sn-glycerol 3-phosphate + Acyl carrier protein  (cytosol)
   Genes: acpP [b1094] and plsB [b4041]

79. Lysophospholipase L2 (acyltransferase, 2-acyl-glycerophosphoglycerol, n-C12:0) (LPLIPAL2ATG120)
   2-Acyl-sn-glycero-3-phosphoglycerol (n-C12:0) + Phosphatidylglycerol (didodecanoyl, n-C12:0) + 0.699847 prot_P07000 -> Acyl phosphatidylglycerol (n-C12:0) + Glycerophosphoglycerol  (cytosol)
   Genes: pldB [b3825]

80. Glycerophosphodiester phosphodiesterase (Glycerophosphoglycerol) (GPDDA4), EC 3.1.4.46
   Glycerophosphoglycerol + H2O + 2.30724 prot_P10908 -> Glycerol 3-phosphate + Glycerol + H+  (cytosol)
   Genes: ugpQ [b3449]

81. Acyl-(acyl carrier protein):phosphate acyltransferase (C14:0) (ACPPAT140)
   H+ + Myristoyl-ACP (n-C14:0ACP) + Phosphate + 0.00671835 prot_P27247 + 0.00151899 prot_P0A6A8 -> Acyl carrier protein + Tetradecanoyl-phosphate (n-C14:0)  (cytosol)
   Genes: acpP [b1094] and plsX [b1090]

82. Acylphosphatase (C14:0) (APH140)
   H2O + Tetradecanoyl-phosphate (n-C14:0) + 0.000286111 prot_P0AB65 -> 2 H+ + Phosphate + Tetradecanoate (n-C14:0)  (cytosol)
   Genes: yccX [b0968]

83. 2-acyl-glycerophospho-ethanolamine acyltransferase (n-C14:0) (2AGPEAT140)
   2-Acyl-sn-glycero-3-phosphoethanolamine (n-C14:0) + ATP + Tetradecanoate (n-C14:0) + 12.6419 prot_P31119 -> AMP + Phosphatidylethanolamine (ditetradecanoyl, n-C14:0) + Diphosphate  (cytosol)
   Genes: aas [b2836]

84. 2-acyl-glycerophospho-glycerol acyltransferase (n-C14:0) (2AGPGAT140)
   2-Acyl-sn-glycero-3-phosphoglycerol (n-C14:0) + ATP + Tetradecanoate (n-C14:0) + 12.6419 prot_P31119 -> AMP + Phosphatidylglycerol (ditetradecanoyl, n-C14:0) + Diphosphate  (cytosol)
   Genes: aas [b2836]

85. Lysophospholipase L2 (acyltransferase, 2-acyl-glycerophosphoethanolamine, n-C14:0) (LPLIPAL2ATE140)
   2-Acyl-sn-glycero-3-phosphoethanolamine (n-C14:0) + Phosphatidylglycerol (ditetradecanoyl, n-C14:0) + 0.699847 prot_P07000 -> Acyl phosphatidylglycerol (n-C14:0) + Sn-Glycero-3-phosphoethanolamine  (cytosol)
   Genes: pldB [b3825]

86. Lysophospholipase L2 (acyltransferase, 2-acyl-glycerophosphoglycerol, n-C14:0) (LPLIPAL2ATG140)
   2-Acyl-sn-glycero-3-phosphoglycerol (n-C14:0) + Phosphatidylglycerol (ditetradecanoyl, n-C14:0) + 0.699847 prot_P07000 -> Acyl phosphatidylglycerol (n-C14:0) + Glycerophosphoglycerol  (cytosol)
   Genes: pldB [b3825]

87. Acyl-(acyl carrier protein):phosphate acyltransferase (C14:1) (ACPPAT141)
   H+ + Phosphate + Cis-tetradec-7-enoyl-[acyl-carrier protein] (n-C14:1) + 0.477874 prot_P27247 + 0.108045 prot_P0A6A8 -> Acyl carrier protein + Tetradecanoyl-phosphate (n-C14:1)  (cytosol)
   Genes: acpP [b1094] and plsX [b1090]

88. Acylphosphatase (C14:1) (APH141)
   H2O + Tetradecanoyl-phosphate (n-C14:1) + 0.000286111 prot_P0AB65 -> 2 H+ + Phosphate + Tetradecenoate (n-C14:1)  (cytosol)
   Genes: yccX [b0968]

89. 2-acyl-glycerophospho-ethanolamine acyltransferase (n-C14:1) (2AGPEAT141)
   2-Acyl-sn-glycero-3-phosphoethanolamine (n-C14:1) + ATP + Tetradecenoate (n-C14:1) + 12.6419 prot_P31119 -> AMP + Phosphatidylethanolamine (ditetradec-7-enoyl, n-C14:1) + Diphosphate  (cytosol)
   Genes: aas [b2836]

90. 2-acyl-glycerophospho-glycerol acyltransferase (n-C14:1) (2AGPGAT141)
   2-Acyl-sn-glycero-3-phosphoglycerol (n-C14:1) + ATP + Tetradecenoate (n-C14:1) + 12.6419 prot_P31119 -> AMP + Phosphatidylglycerol (ditetradec-7-enoyl, n-C14:1) + Diphosphate  (cytosol)
   Genes: aas [b2836]

91. Lysophospholipase L2 (acyltransferase, 2-acyl-glycerophosphoethanolamine, n-C14:1) (LPLIPAL2ATE141)
   2-Acyl-sn-glycero-3-phosphoethanolamine (n-C14:1) + Phosphatidylglycerol (ditetradec-7-enoyl, n-C14:1) + 0.699847 prot_P07000 -> Acyl phosphatidylglycerol (n-C14:1) + Sn-Glycero-3-phosphoethanolamine  (cytosol)
   Genes: pldB [b3825]

92. Lysophospholipase L2 (acyltransferase, 2-acyl-glycerophosphoglycerol, n-C14:1) (LPLIPAL2ATG141)
   2-Acyl-sn-glycero-3-phosphoglycerol (n-C14:1) + Phosphatidylglycerol (ditetradec-7-enoyl, n-C14:1) + 0.699847 prot_P07000 -> Acyl phosphatidylglycerol (n-C14:1) + Glycerophosphoglycerol  (cytosol)
   Genes: pldB [b3825]

93. Acyl-(acyl carrier protein):phosphate acyltransferase (C16:0) (ACPPAT160)
   H+ + Palmitoyl-ACP (n-C16:0ACP) + Phosphate + 0.00671835 prot_P27247 + 0.00151899 prot_P0A6A8 -> Acyl carrier protein + Hexadecanoyl-phosphate (n-C16:0)  (cytosol)
   Genes: acpP [b1094] and plsX [b1090]

94. Acylphosphatase (C16:0) (APH160)
   H2O + Hexadecanoyl-phosphate (n-C16:0) + 0.000286111 prot_P0AB65 -> 2 H+ + Hexadecanoate (n-C16:0) + Phosphate  (cytosol)
   Genes: yccX [b0968]

95. 2-acyl-glycerophospho-ethanolamine acyltransferase (n-C16:0) (2AGPEAT160), EC 2.3.1.40
   2-Acyl-sn-glycero-3-phosphoethanolamine (n-C16:0) + ATP + Hexadecanoate (n-C16:0) + 47.3065 prot_P31119 -> AMP + Phosphatidylethanolamine (dihexadecanoyl, n-C16:0) + Diphosphate  (cytosol)
   Genes: aas [b2836]

96. 2-acyl-glycerophospho-glycerol acyltransferase (n-C16:0) (2AGPGAT160)
   2-Acyl-sn-glycero-3-phosphoglycerol (n-C16:0) + ATP + Hexadecanoate (n-C16:0) + 12.6419 prot_P31119 -> AMP + Phosphatidylglycerol (dihexadecanoyl, n-C16:0) + Diphosphate  (cytosol)
   Genes: aas [b2836]

97. Lysophospholipase L2 (acyltransferase, 2-acyl-glycerophosphoethanolamine, n-C16:0) (LPLIPAL2ATE160)
   2-Acyl-sn-glycero-3-phosphoethanolamine (n-C16:0) + Phosphatidylglycerol (dihexadecanoyl, n-C16:0) + 0.699847 prot_P07000 -> Acyl phosphatidylglycerol (n-C16:0) + Sn-Glycero-3-phosphoethanolamine  (cytosol)
   Genes: pldB [b3825]

98. Lysophospholipase L2 (acyltransferase, 2-acyl-glycerophosphoglycerol, n-C16:0) (LPLIPAL2ATG160)
   2-Acyl-sn-glycero-3-phosphoglycerol (n-C16:0) + Phosphatidylglycerol (dihexadecanoyl, n-C16:0) + 0.699847 prot_P07000 -> Acyl phosphatidylglycerol (n-C16:0) + Glycerophosphoglycerol  (cytosol)
   Genes: pldB [b3825]

99. Acyl-(acyl carrier protein):phosphate acyltransferase (C16:1) (ACPPAT161)
   H+ + Cis-hexadec-9-enoyl-[acyl-carrier protein] (n-C16:1) + Phosphate + 0.495059 prot_P27247 + 0.11193 prot_P0A6A8 -> Acyl carrier protein + Hexadecanoyl-phosphate (n-C16:1)  (cytosol)
   Genes: acpP [b1094] and plsX [b1090]

100. Acylphosphatase (C16:1) (APH161)
   H2O + Hexadecanoyl-phosphate (n-C16:1) + 0.000286111 prot_P0AB65 -> 2 H+ + Hexadecenoate (n-C16:1) + Phosphate  (cytosol)
   Genes: yccX [b0968]

101. 2-acyl-glycerophospho-ethanolamine acyltransferase (n-C16:1) (2AGPEAT161)
   2-Acyl-sn-glycero-3-phosphoethanolamine (n-C16:1) + ATP + Hexadecenoate (n-C16:1) + 12.6419 prot_P31119 -> AMP + Phosphatidylethanolamine (dihexadec-9enoyl, n-C16:1) + Diphosphate  (cytosol)
   Genes: aas [b2836]

102. 2-acyl-glycerophospho-glycerol acyltransferase (n-C16:1) (2AGPGAT161)
   2-Acyl-sn-glycero-3-phosphoglycerol (n-C16:1) + ATP + Hexadecenoate (n-C16:1) + 12.6419 prot_P31119 -> AMP + Phosphatidylglycerol (dihexadec-9-enoyl, n-C16:1) + Diphosphate  (cytosol)
   Genes: aas [b2836]

103. Cyclopropane fatty acid synthase (Phosphatidylglycerol, n-C16:0) (CFAS160G), EC 2.1.1.79
   2 S-Adenosyl-L-methionine + Phosphatidylglycerol (dihexadec-9-enoyl, n-C16:1) + 5.54407 prot_P0A9H7 -> 2 S-Adenosyl-L-homocysteine + Cyclopropane phosphatidylglycerol (dihexadec-9,10-cyclo-anoyl, n-C16:0 cyclo) + 2 H+  (cytosol)
   Genes: cfa [b1661]

104. Lysophospholipase L2 (acyltransferase, 2-acyl-glycerophosphoethanolamine, n-C16:1) (LPLIPAL2ATE161)
   2-Acyl-sn-glycero-3-phosphoethanolamine (n-C16:1) + Phosphatidylglycerol (dihexadec-9-enoyl, n-C16:1) + 0.699847 prot_P07000 -> Acyl phosphatidylglycerol (n-C16:1) + Sn-Glycero-3-phosphoethanolamine  (cytosol)
   Genes: pldB [b3825]

105. Lysophospholipase L2 (acyltransferase, 2-acyl-glycerophosphoglycerol, n-C16:1) (LPLIPAL2ATG161)
   2-Acyl-sn-glycero-3-phosphoglycerol (n-C16:1) + Phosphatidylglycerol (dihexadec-9-enoyl, n-C16:1) + 0.699847 prot_P07000 -> Acyl phosphatidylglycerol (n-C16:1) + Glycerophosphoglycerol  (cytosol)
   Genes: pldB [b3825]

106. Acyl-(acyl carrier protein):phosphate acyltransferase (C18:0) (ACPPAT180)
   H+ + Octadecanoyl-ACP (n-C18:0ACP) + Phosphate + 0.651029 prot_P27247 + 0.147195 prot_P0A6A8 -> Acyl carrier protein + Octadecanoyl-phosphate (n-C18:0)  (cytosol)
   Genes: acpP [b1094] and plsX [b1090]

107. Acylphosphatase (C18:0) (APH180)
   H2O + Octadecanoyl-phosphate (n-C18:0) + 0.000286111 prot_P0AB65 -> 2 H+ + Octadecanoate (n-C18:0) + Phosphate  (cytosol)
   Genes: yccX [b0968]

108. 2-acyl-glycerophospho-ethanolamine acyltransferase (n-C18:0) (2AGPEAT180), EC 2.3.1.40
   2-Acyl-sn-glycero-3-phosphoethanolamine (n-C18:0) + ATP + Octadecanoate (n-C18:0) + 56.3094 prot_P31119 -> AMP + Phosphatidylethanolamine (dioctadecanoyl, n-C18:0) + Diphosphate  (cytosol)
   Genes: aas [b2836]

109. 2-acyl-glycerophospho-glycerol acyltransferase (n-C18:0) (2AGPGAT180)
   2-Acyl-sn-glycero-3-phosphoglycerol (n-C18:0) + ATP + Octadecanoate (n-C18:0) + 12.6419 prot_P31119 -> AMP + Phosphatidylglycerol (dioctadecanoyl, n-C18:0) + Diphosphate  (cytosol)
   Genes: aas [b2836]

110. Lysophospholipase L2 (acyltransferase, 2-acyl-glycerophosphoethanolamine, n-C18:0) (LPLIPAL2ATE180)
   2-Acyl-sn-glycero-3-phosphoethanolamine (n-C18:0) + Phosphatidylglycerol (dioctadecanoyl, n-C18:0) + 0.699847 prot_P07000 -> Acyl phosphatidylglycerol (n-C18:0) + Sn-Glycero-3-phosphoethanolamine  (cytosol)
   Genes: pldB [b3825]

111. Lysophospholipase L2 (acyltransferase, 2-acyl-glycerophosphoglycerol, n-C18:0) (LPLIPAL2ATG180)
   2-Acyl-sn-glycero-3-phosphoglycerol (n-C18:0) + Phosphatidylglycerol (dioctadecanoyl, n-C18:0) + 0.699847 prot_P07000 -> Acyl phosphatidylglycerol (n-C18:0) + Glycerophosphoglycerol  (cytosol)
   Genes: pldB [b3825]

112. Acyl-(acyl carrier protein):phosphate acyltransferase (C18:1) (ACPPAT181)
   H+ + Cis-octadec-11-enoyl-[acyl-carrier protein] (n-C18:1) + Phosphate + 0.570323 prot_P27247 + 0.128947 prot_P0A6A8 -> Acyl carrier protein + Octadecanoyl-phosphate (n-C18:1)  (cytosol)
   Genes: acpP [b1094] and plsX [b1090]

113. Acylphosphatase (C18:1) (APH181)
   H2O + Octadecanoyl-phosphate (n-C18:1) + 0.000286111 prot_P0AB65 -> 2 H+ + Octadecenoate (n-C18:1) + Phosphate  (cytosol)
   Genes: yccX [b0968]

114. 2-acyl-glycerophospho-ethanolamine acyltransferase (n-C18:1) (2AGPEAT181)
   2-Acyl-sn-glycero-3-phosphoethanolamine (n-C18:1) + ATP + Octadecenoate (n-C18:1) + 12.6419 prot_P31119 -> AMP + Phosphatidylethanolamine (dioctadec-11-enoyl, n-C18:1) + Diphosphate  (cytosol)
   Genes: aas [b2836]

115. 2-acyl-glycerophospho-glycerol acyltransferase (n-C18:1) (2AGPGAT181)
   2-Acyl-sn-glycero-3-phosphoglycerol (n-C18:1) + ATP + Octadecenoate (n-C18:1) + 12.6419 prot_P31119 -> AMP + Phosphatidylglycerol (dioctadec-11-enoyl, n-C18:1) + Diphosphate  (cytosol)
   Genes: aas [b2836]

116. Cyclopropane fatty acid synthase (Phosphatidylglycerol, n-C18:0) (CFAS180G), EC 2.1.1.79
   2 S-Adenosyl-L-methionine + Phosphatidylglycerol (dioctadec-11-enoyl, n-C18:1) + 5.54407 prot_P0A9H7 -> 2 S-Adenosyl-L-homocysteine + Cyclopropane phosphatidylglycerol (dioctadec-11,12-cyclo-anoyl, n-C18:0 cyclo) + 2 H+  (cytosol)
   Genes: cfa [b1661]

117. Lysophospholipase L2 (acyltransferase, 2-acyl-glycerophosphoethanolamine, n-C18:1) (LPLIPAL2ATE181)
   2-Acyl-sn-glycero-3-phosphoethanolamine (n-C18:1) + Phosphatidylglycerol (dioctadec-11-enoyl, n-C18:1) + 0.699847 prot_P07000 -> Acyl phosphatidylglycerol (n-C18:1) + Sn-Glycero-3-phosphoethanolamine  (cytosol)
   Genes: pldB [b3825]

118. Lysophospholipase L2 (acyltransferase, 2-acyl-glycerophosphoglycerol, n-C18:1) (LPLIPAL2ATG181)
   2-Acyl-sn-glycero-3-phosphoglycerol (n-C18:1) + Phosphatidylglycerol (dioctadec-11-enoyl, n-C18:1) + 0.699847 prot_P07000 -> Acyl phosphatidylglycerol (n-C18:1) + Glycerophosphoglycerol  (cytosol)
   Genes: pldB [b3825]

119. Apolipoprotein N-acyltransferase (phosphatidylethanolamine, periplasm) (ALPATE160pp)
   Applipoprotein [periplasm] + Phosphatidylethanolamine (dihexadecanoyl, n-C16:0) [periplasm] + 3.13113 prot_P23930 [cytosol] + 0.456671 prot_P69776 [cytosol] -> 2-Acyl-sn-glycero-3-phosphoethanolamine (n-C16:0) [periplasm] + Lipoprotein [periplasm]
   Genes: lpp [b1677] and lnt [b0657]

120. Aldose reductase (acetol) (ALR4x)
   Acetol cytosol + H+ + Nicotinamide adenine dinucleotide - reduced + 3.25859 prot_P0A9S5 -> (R)-Propane-1,2-diol + Nicotinamide adenine dinucleotide  (cytosol)
   Genes: gldA [b3945]

121. Cardiolipin hydrolase (periplasm, n-C12:0) (CLPNH120pp)
   Cardiolipin (tetradodecanoyl, n-C12:0) + H2O -> H+ + 1,2-didodecanoyl-sn-glycerol 3-phosphate + Phosphatidylglycerol (didodecanoyl, n-C12:0)  (periplasm)

122. Phosphatidate phosphatase (periplasmic, n-C12:0) (PAPA120pp)
   H2O [periplasm] + 1,2-didodecanoyl-sn-glycerol 3-phosphate [periplasm] + 0.417449 prot_P0A924 [cytosol] -> 1,2-Diacyl-sn-glycerol (didodecanoyl, n-C12:0) [periplasm] + Phosphate [periplasm]
   Genes: pgpB [b1278]